AGORA2 Klebsiella pneumoniae UHKPC81: Nucleotide sugar metabolism
Organism: Klebsiella pneumoniae UHKPC81
6 reactions and 11 genes.
Reactions are grouped by the subsystem they have in other AGORA2 strains.

1. GTP:alpha-D-glucose-1-phosphate guanylyltransferase
   D-Glucose 1-phosphate + GTP + H+ => GDP-glucose + Diphosphate  (cytoplasm)
   Genes: WP_002898180.1 or HK36_RS25425

2. CDP-3,6-dideoxy-D-glucose 2-epimerase
   CDP-3,6-dideoxy-D-glucose <=> CDP-3,6-dideoxy-D-mannose  (cytoplasm)
   Genes: HK36_RS20045

3. ADP:glucose-1-phosphate adenylyltransferase
   ADP + D-Glucose 1-phosphate + H+ <=> ADP alpha-D-glucoside(2-) + phosphate  (cytoplasm)
   Genes: WP_002915159.1

4. Glucose-1-Phosphate Thymidylyltransferase, EC 2.7.7.24
   dTTP + D-Glucose 1-phosphate + H+ => dTDP-glucose(2-) + Diphosphate  (cytoplasm)
   Genes: HK36_RS20030 or WP_002883307.1

5. DTDPglucose 4, 6-Dehydratase, EC 4.2.1.46
   dTDP-glucose(2-) => dTDP-4-dehydro-6-deoxy-alpha-D-glucose(2-) + H2O  (cytoplasm)
   Genes: WP_020801803.1 or HK36_RS14480 or HK36_RS20035

6. ATP:D-ribose-5-phosphate 1-phosphotransferase
   ATP + alpha-D-Ribose 5-phosphate <=> ADP + H+ + D-Ribose 1,5-bisphosphate  (cytoplasm)
   Genes: WP_002910100.1 or HK36_RS05300